One subsystem of G2M07 (sirno/niche_expansion_data), a genome-scale metabolic model of an organism or community that the file does not name: 11 reactions and 21 genes.
The model file names no subsystems; reactions are grouped by the subsystem or pathway that their identifiers have in BiGG, VMH, KEGG or MetaCyc, so a group may be only a fragment of its pathway.

reaction | equation | compartment | EC | gene rule | PMID
Alanyl aminopeptidase (cys-gly) | Cys-Gly + H2O → L-Cysteine + Glycine | cytosol | 3.4.13.18 | SEED_fig_6666666_304741_peg_1513 or SEED_fig_6666666_304741_peg_1554 or SEED_fig_6666666_304741_peg_1671 or SEED_fig_6666666_304741_peg_2089 or SEED_fig_6666666_304741_peg_2855 | -
Cysteine Desulfhydrase | L-Cysteine + H2O → Hydrogen sulfide + Ammonium + Pyruvate | cytosol | 4.4.1.8 | SEED_fig_6666666_304741_peg_1061 or SEED_fig_6666666_304741_peg_2566 | -
Cysteine synthase | O-Acetyl-L-serine + Hydrogen sulfide → Acetate + L-Cysteine + H+ | cytosol | 2.5.1.65 | SEED_fig_6666666_304741_peg_2400 or SEED_fig_6666666_304741_peg_413 | -
Cysteine desulfurase | L-Cysteine → L-Alanine + Sulfur | cytosol | - | SEED_fig_6666666_304741_peg_2089 | -
Sulfate adenyltransferase | ATP + GTP + H2O + Sulfate → Adenosine 5'-phosphosulfate + GDP + Phosphate + Diphosphate | cytosol | 2.7.7.4 | SEED_fig_6666666_304741_peg_2436 or SEED_fig_6666666_304741_peg_908 or (SEED_fig_6666666_304741_peg_2436 and SEED_fig_6666666_304741_peg_2437) | -
Adenylyl-sulfate kinase | Adenosine 5'-phosphosulfate + ATP → ADP + H+ + 3'-Phosphoadenylyl sulfate | cytosol | 2.7.1.25 | - | -
Phosphoadenylyl-sulfate reductase (thioredoxin) | 3'-Phosphoadenylyl sulfate + Reduced thioredoxin → 2 H+ + Adenosine 3',5'-bisphosphate + Sulfite + Oxidized thioredoxin | cytosol | 1.8.4.8 | SEED_fig_6666666_304741_peg_1033 or SEED_fig_6666666_304741_peg_2008 | -
3',5'-bisphosphate nucleotidase | H2O + Adenosine 3',5'-bisphosphate → AMP + Phosphate | cytosol | 3.1.3.7 | SEED_fig_6666666_304741_peg_915 | -
Phosphoadenylyl-sulfate reductase (glutaredoxin) | Glutaredoxin (reduced) + 3'-Phosphoadenylyl sulfate → Glutaredoxin (oxidized) + 2 H+ + Adenosine 3',5'-bisphosphate + Sulfite | cytosol | 1.8.4.8 | SEED_fig_6666666_304741_peg_2549 or SEED_fig_6666666_304741_peg_608 | -
Serine O-acetyltransferase | Acetyl-CoA + L-Serine ⇌ O-Acetyl-L-serine + Coenzyme A | cytosol | 2.3.1.30 | SEED_fig_6666666_304741_peg_1973 or SEED_fig_6666666_304741_peg_2095 or SEED_fig_6666666_304741_peg_2142 | -
O-acetyl-L-serine sulfhydrylase | O-Acetyl-L-serine + Thiosulfate → Acetate + S-Sulfo-L-cysteine | cytosol | 2.5.1.47 | SEED_fig_6666666_304741_peg_2184 or SEED_fig_6666666_304741_peg_2400 | -

Subsystem: Cysteine Metabolism